SRR9275516.asm1 (Gibbons-Lab/2021_microbiome_course_data): Pyruvate metabolism
Organism: an organism or community that the file does not name
10 reactions and 13 genes.
The model file names no subsystems; reactions are grouped by the subsystem or pathway that their identifiers have in BiGG, VMH, KEGG or MetaCyc, so a group may be only a fragment of its pathway.

reaction | equation | compartment | EC | gene rule | PMID
Acetate kinase | Acetate + ATP ⇌ Acetyl phosphate + ADP | cytosol | 2.7.2.1, 2.7.2.15 | k141_22_530 or k141_22_709 | -
Phosphotransacetylase | Acetyl-CoA + Phosphate ⇌ Acetyl phosphate + CoA | cytosol | 2.3.1.8 | k141_22_708 | -
Aldose reductase (acetol) | Acetol cytosol + H+ + NADPH → (S)-Propane-1,2-diol + NADP+ | cytosol | - | k141_17_236 or k141_21_155 or k141_22_320 | -
Lactate racemase | L-Lactate ⇌ D-Lactate | cytosol | 5.1.2.1 | k141_17_186 | -
D-lactate dehydrogenase | D-Lactate + NAD+ ⇌ H+ + NADH + Pyruvate | cytosol | 1.1.1.28 | k141_22_309 | -
Pyruvate formate lyase | CoA + Pyruvate → Acetyl-CoA + Formate | cytosol | 2.3.1.54 | k141_11_20 or k141_8_12 or k141_8_13 or (k141_8_12 and k141_8_13) | -
Acetaldehyde dehydrogenase (acetylating) | Acetaldehyde + CoA + NAD+ ⇌ Acetyl-CoA + H+ + NADH | cytosol | 1.2.1.10 | k141_22_320 | -
Sodium transport out via ABC system | ATP [cytosol] + H2O [cytosol] + Sodium [cytosol] → ADP [cytosol] + H+ [cytosol] + Sodium [extracellular space] + Phosphate [cytosol] | several | 3.6.3.15, 3.6.3.7 | k141_17_111 | -
Alcohol dehydrogenase  reverse rxn  acetaldehyde   ethanol | Acetaldehyde + H+ + NADH ⇌ Ethanol + NAD+ | cytosol | 1.1.1.1, 1.1.1.71 | k141_22_403 | -
Alcohol dehydrogenase (ethanol) | Ethanol + NAD+ ⇌ Acetaldehyde + H+ + NADH | cytosol | 1.1.1.1, 1.1.1.71 | k141_22_320 or k141_22_403 | -

Genes: k141_22_320, k141_22_530, k141_22_709, k141_22_403, k141_17_236, k141_21_155, k141_22_309, k141_17_186, k141_17_111, k141_11_20, k141_8_12, k141_8_13, k141_22_708